One subsystem of KBase model GCF_000058485.1, a genome-scale metabolic model of Frankia alni ACN14a: 5 reactions and 45 genes.
The model file names no subsystems; reactions are grouped by the subsystem or pathway that their identifiers have in BiGG, VMH, KEGG or MetaCyc, so a group may be only a fragment of its pathway.

reaction | equation | compartment | EC | gene rule | PMID
3-Oxopropanoate:NAD+ oxidoreductase (decarboxylating, CoA-acetylating) | NAD + CoA + 3-Oxopropanoate <-> NADH + CO2 + Acetyl-CoA | cytosol | 1.2.1.18, 1.2.1.27 | FRAAL_RS06170 | -
3-Hydroxypropionyl-CoA hydro-lyase | 3-Hydroxypropanoyl-CoA <-> H2O + Acrylyl-CoA | cytosol | 4.2.1.116, 4.2.1.17 | FRAAL_RS16620 and FRAAL_RS20810 and FRAAL_RS25610 and FRAAL_RS09115 and FRAAL_RS10645 and FRAAL_RS20835 and FRAAL_RS23885 and FRAAL_RS24175 and FRAAL_RS14945 and FRAAL_RS11515 and FRAAL_RS07160 and FRAAL_RS15235 and FRAAL_RS23005 and FRAAL_RS22380 and FRAAL_RS20540 and FRAAL_RS19245 and FRAAL_RS03770 and FRAAL_RS01770 and FRAAL_RS15485 and FRAAL_RS07100 | -
L-aspartate 1-carboxy-lyase (beta-alanine-forming) | L-Aspartate + H+ -> CO2 + beta-Alanine | cytosol | 4.1.1.11, 4.1.1.15 | FRAAL_RS29115 | -
3-aminopropanal:NAD+ oxidoreductase | NADH + 2 H+ + beta-Alanine <-> H2O + NAD + 3-Aminopropanal | cytosol | 1.2.1.-, 1.2.1.19, 1.2.1.3 | FRAAL_RS15525 and FRAAL_RS12640 and FRAAL_RS18010 and FRAAL_RS07535 and FRAAL_RS00920 and FRAAL_RS18705 and FRAAL_RS06055 and FRAAL_RS10330 and FRAAL_RS20745 and FRAAL_RS14730 and FRAAL_RS14890 and FRAAL_RS13885 and FRAAL_RS13635 and FRAAL_RS22990 and FRAAL_RS27800 and FRAAL_RS19300 and FRAAL_RS11470 and FRAAL_RS18340 and FRAAL_RS26535 | -
(R)-Pantoate:beta-alanine ligase (AMP-forming) | ATP + beta-Alanine + Pantoate -> PPi + AMP + 2 H+ + PAN | cytosol | 6.3.2.1 | FRAAL_RS29110 and FRAAL_RS15195 and FRAAL_RS27795 and FRAAL_RS23795 | -

Genes: FRAAL_RS06170, FRAAL_RS16620, FRAAL_RS20810, FRAAL_RS25610, FRAAL_RS09115, FRAAL_RS10645, FRAAL_RS20835, FRAAL_RS23885, FRAAL_RS24175, FRAAL_RS14945, FRAAL_RS11515, FRAAL_RS07160, FRAAL_RS15235, FRAAL_RS23005, FRAAL_RS22380, FRAAL_RS20540, FRAAL_RS19245, FRAAL_RS03770, FRAAL_RS01770, FRAAL_RS15485, FRAAL_RS07100, FRAAL_RS29115, FRAAL_RS15525, FRAAL_RS12640, FRAAL_RS18010, FRAAL_RS07535, FRAAL_RS00920, FRAAL_RS18705, FRAAL_RS06055, FRAAL_RS10330, FRAAL_RS20745, FRAAL_RS14730, FRAAL_RS14890, FRAAL_RS13885, FRAAL_RS13635, FRAAL_RS22990, FRAAL_RS27800, FRAAL_RS19300, FRAAL_RS11470, FRAAL_RS18340, FRAAL_RS26535, FRAAL_RS29110, FRAAL_RS15195, FRAAL_RS27795, FRAAL_RS23795

Subsystem: beta-Alanine metabolism